Porphyrin and chlorophyll metabolism in Phocaeicola salanitronis DSM 18170
Subsystem of KBase model GCF_000190575.1, a genome-scale metabolic model of Phocaeicola salanitronis DSM 18170. It holds 17 reactions and 1 gene.
The model file names no subsystems; reactions are grouped by the subsystem or pathway that their identifiers have in BiGG, VMH, KEGG or MetaCyc, so a group may be only a fragment of its pathway.

reaction | equation | compartment | EC | gene rule | PMID
rxn06937_c0: L-Glutamate:tRNA(Glu) ligase (AMP-forming) | ATP + L-Glutamate + tRNA-Glu => PPi + AMP + H+ + L-Glutamyl-tRNA-Glu | cytosol | 6.1.1.17, 6.1.1.24 | BACSA_RS10960 | -
rxn02897_c0: Nicotinate-nucleotide:dimethylbenzimidazole phospho-D-ribosyltransferase | Nicotinate ribonucleotide + Dimethylbenzimidazole => H+ + Niacin + alpha-Ribazole 5'-phosphate | cytosol | 2.4.2.21 | - | -
rxn03150_c0: alpha-ribazole 5-phosphate phosphatase | H2O + alpha-Ribazole 5'-phosphate => Phosphate + alpha-Ribazole | cytosol | 3.1.3.73 | - | -
rxn03538_c0: Adenosylcobalamin 5'-phosphate synthase | alpha-Ribazole + Adenosylcobinamide-GDP => H+ + GMP + Calomide | cytosol | 2.7.8.26 | - | -
rxn05029_c0: ATP:cobinamide Cobeta-adenosyltransferase | ATP + H+ + Cobinamide => Triphosphate + Adenosyl cobinamide | cytosol | 2.5.1.17 | - | -
rxn03536_c0: Adenosyl cobinamide kinase | ATP + Adenosyl cobinamide => ADP + H+ + Adenosyl cobinamide phosphate | cytosol | 2.7.1.156 | - | -
rxn03537_c0: Adenosyl cobinamide phosphate guanyltransferase | GTP + Adenosyl cobinamide phosphate => PPi + H+ + Adenosylcobinamide-GDP | cytosol | 2.7.7.62 | - | -
rxn00029_c0: 5-aminolevulinate hydro-lyase (adding 5-aminolevulinate and cyclizing; porphobilinogen-forming) | 2 5-Aminolevulinate => 2 H2O + H+ + Porphobilinogen | cytosol | 4.2.1.24 | - | -
rxn00060_c0: porphobilinogen:(4-[2-carboxyethyl]-3-[carboxymethyl]pyrrol-2-yl)methyltransferase (hydrolysing) | H2O + 4 Porphobilinogen => 4 NH3 + Hydroxymethylbilane | cytosol | 2.5.1.61, 4.3.1.8 | - | -
rxn02264_c0: Hydroxymethylbilane hydro-lyase(cyclizing) | Hydroxymethylbilane => H2O + UroporphyrinogenIII | cytosol | 4.2.1.75 | - | -
rxn02287_c0: S-Adenosyl-L-methionine:uroporphyrin-III C-methyltransferase | 2 S-Adenosyl-L-methionine + UroporphyrinogenIII => 2 S-Adenosyl-homocysteine + H+ + Precorrin 2 | cytosol | 2.1.1.107 | - | -
rxn02774_c0: S-Adenosyl-L-methionine:uroporphyrin-III C-methyltransferase | NAD + Precorrin 2 => NADH + 2 H+ + Sirohydrochlorin | cytosol | 1.3.1.76 | - | -
rxn02056_c0: S-Adenosyl-L-methionine:uroporphyrin-III C-methyltransferase | Sirohydrochlorin + Fe2+ => 2 H+ + Siroheme | cytosol | 4.99.1.4 | - | -
rxn02288_c0: Uroporphyrinogen-III carboxy-lyase | 4 H+ + UroporphyrinogenIII => 4 CO2 + CoproporphyrinogenIII | cytosol | 4.1.1.37 | - | -
rxn02303_c0: Coproporphyrinogen:oxygen oxidoreductase(decarboxylating) | O2 + 2 H+ + CoproporphyrinogenIII => 2 H2O + 2 CO2 + ProtoporphyrinogenIX | cytosol | 1.3.3.3 | - | -
rxn02304_c0: Protoporphyrinogen-IX:oxygen oxidoreductase | 3 O2 + 2 ProtoporphyrinogenIX => 6 H2O + 2 Protoporphyrin | cytosol | 1.3.3.4 | - | -
rxn00224_c0: protoheme ferro-lyase (protoporphyrin-forming) | Protoporphyrin + Fe2+ => Heme + 2 H+ | cytosol | 4.99.1.1 | - | -